Path2Models BMID000000141756: Glycine, serine and threonine metabolism
Organism: Corynebacterium diphtheriae (strain HC04)
30 reactions and 48 genes.
The model assigns no subsystems; reactions are grouped by the KEGG pathway of their KEGG reaction, so a group may be only a fragment of its pathway. Arrows are two-way because the pipeline did not curate directions.

1. ATP:L-aspartate 4-phosphotransferase (MNXR861_i), EC 2.7.2.4
   ATP + L-aspartate(1-) <=> 4-phosphonato-L-aspartic acid(2-) + ADP  (intracellular)
   Genes: CDHC04_0193 or MetaCyc_GHZI_205_MONOMER

2. L-Aspartate-4-semialdehyde:NADP+ oxidoreductase (phosphorylating) (MNXR832_i), EC 1.2.1.11
   H(+) + 4-phosphonato-L-aspartic acid(2-) + NADPH <=> L-aspartate 4-semialdehyde + NADP(+) + phosphate  (intracellular)
   Genes: CDHC04_0195 or MetaCyc_GHZI_207_MONOMER

3. L-Homoserine:NAD+ oxidoreductase (MNXR3044_i), EC 1.1.1.3
   H(+) + NADH(2-) + L-aspartate 4-semialdehyde <=> L-homoserine zwitterion + NAD(+)  (intracellular)
   Genes: CDHC04_0951

4. ATP:L-homoserine O-phosphotransferase (MNXR3047_i), EC 2.7.1.39
   H(+) + O-phosphonato-L-homoserine(2-) + ADP <=> ATP + L-homoserine zwitterion  (intracellular)
   Genes: CDHC04_0952 or MetaCyc_GHZI_978_MONOMER

5. L-homoserine:NADP+ oxidoreductase (MNXR3045_i), EC 1.1.1.3
   H(+) + L-aspartate 4-semialdehyde + NADPH <=> L-homoserine zwitterion + NADP(+)  (intracellular)
   Genes: CDHC04_0951 or MetaCyc_GHZI_977_MONOMER

6. p-Cumic alcohol:NADP+ oxidoreductase (MNXR947_i), EC 1.2.1.8
   H2O + betaine aldehyde + NADP(+) <=> 2 H(+) + betaine + NADPH  (intracellular)
   Genes: CDHC04_2116

7. p-cumic alcohol:NAD+ oxidoreductase (MNXR946_i), EC 1.2.1.3, 1.2.1.8
   H2O + betaine aldehyde + NAD(+) <=> 2 H(+) + NADH(2-) + betaine  (intracellular)
   Genes: CDHC04_2116 or MetaCyc_GHZI_2177_MONOMER

8. Trimethylaminoacetate:L-homosysteine S-methyltransferase (MNXR949_i), EC 2.1.1.5
   homocysteine zwitterion + betaine <=> N,N-dimethylglycine zwitterion + L-methionine zwitterion  (intracellular)
   Genes: CDHC04_1172

9. 3-Phospho-D-glycerate:NAD+ 2-oxidoreductase (MNXR4184_i), EC 1.1.1.95
   H(+) + NADH(2-) + 3-phospho-hydroxypyruvate <=> 3-phospho-D-glycerate + NAD(+)  (intracellular)
   Genes: CDHC04_1021 or MetaCyc_GHZI_1047_MONOMER

10. 2-Phospho-D-glycerate 2,3-phosphomutase (MNXR4195_i), EC 5.4.2.1, 5.4.2.4
   3-phospho-D-glycerate <=> 2-phospho-D-glycerate  (intracellular)
   Genes: CDHC04_0299 or CDHC04_1577 or CDHC04_1666 or CDHC04_2155 or MetaCyc_GHZI_313_MONOMER or MetaCyc_GHZI_335_MONOMER or MetaCyc_GHZI_1615_MONOMER or MetaCyc_GHZI_1707_MONOMER or MetaCyc_GHZI_2216_MONOMER

11. ATP:(R)-glycerate 2-phosphotransferase (MNXR2757_i), EC 2.7.1.165, 2.7.1.31
   H(+) + 2-phospho-D-glycerate + ADP <=> D-glycerate + ATP  (intracellular)
   Genes: MetaCyc_GHZI_1499_MONOMER

12. ATP:(R)-glycerate 3-phosphotransferase (MNXR2756_i), EC 2.7.1.31
   H(+) + 3-phospho-D-glycerate + ADP <=> D-glycerate + ATP  (intracellular)
   Genes: CDHC04_1461 or MetaCyc_GHZI_1499_MONOMER

13. D-Glycerate:NADP+ 2-oxidoreductase (MNXR3016_i), EC 1.1.1.79, 1.1.1.81, 1.1.1.92
   H(+) + 3-hydroxypyruvate + NADPH <=> D-glycerate + NADP(+)  (intracellular)

14. R08558 (MNXR18214_i), EC 1.1.1.-, 1.1.1.1
   H(+) + betaine aldehyde + NADPH <=> NADP(+) + choline  (intracellular)
   Genes: CDHC04_2118

15. choline:acceptor 1-oxidoreductase (MNXR56289_i), EC 1.1.99.1
   choline + an oxidized electron acceptor <=> AH2 + betaine aldehyde  (intracellular)
   Genes: CDHC04_2118 or MetaCyc_GHZI_2179_MONOMER

16. R08557 (MNXR1151_i), EC 1.1.1.-, 1.1.1.1, 1.1.99.1
   H(+) + NADH(2-) + betaine aldehyde <=> NAD(+) + choline  (intracellular)
   Genes: CDHC04_2118 or MetaCyc_GHZI_2179_MONOMER

17. dihydrolipoylprotein:NAD+ oxidoreductase (MNXR2572_i), EC 1.8.1.4
   H(+) + NADH(2-) + lipoylprotein <=> dihydrolipoylprotein + NAD(+)  (intracellular)
   Genes: CDHC04_0278 or CDHC04_0552

18. S-aminomethyldihydrolipoylprotein:(6S)-tetrahydrofolate aminomethyltransferase (ammonia-forming) (MNXR55550_i), EC 2.1.2.10
   NH4(+) + dihydrolipoylprotein + (6R)-5,10-methylenetetrahydrofolate <=> (6S)-5,6,7,8-tetrahydrofolate + S(8)-aminomethyldihydrolipoylprotein  (intracellular)
   Genes: CDHC04_0847

19. 5,10-Methylenetetrahydrofolate:glycine hydroxymethyltransferase (MNXR2619_i), EC 2.1.2.1
   (6R)-5,10-methylenetetrahydrofolate + H2O + glycine <=> L-serine + (6S)-5,6,7,8-tetrahydrofolate  (intracellular)
   Genes: CDHC04_0847 or MetaCyc_GHZI_872_MONOMER

20. O-phospho-L-serine phosphohydrolase (MNXR4486_i), EC 3.1.3.2, 3.1.3.26, 3.1.3.3, 3.1.3.8
   H2O + O-phospho-L-serine <=> L-serine + phosphate  (intracellular)
   Genes: CDHC04_1750 or MetaCyc_GHZI_1797_MONOMER

21. L-serine ammonia-lyase (MNXR4812_i), EC 4.2.1.13, 4.3.1.15, 4.3.1.17, 4.3.1.19
   NH4(+) + pyruvate <=> L-serine  (intracellular)
   Genes: CDHC04_0396 or CDHC04_1267 or CDHC04_1492 or MetaCyc_GHZI_414_MONOMER or MetaCyc_GHZI_1302_MONOMER

22. L-serine hydro-lyase [adding 1-C-(indol-3-yl)glycerol 3-phosphate; L-tryptophan and glyceraldehyde-3-phosphate-forming] (MNXR5139_i), EC 4.2.1.20
   H2O + D-glyceraldehyde 3-phosphate + L-tryptophan zwitterion <=> L-serine + (1S,2R)-1-C-(indol-3-yl)glycerol 3-phosphate(2-)  (intracellular)
   Genes: CDHC04_2250 or CDHC04_2258 or CDHC04_2259 or MetaCyc_GHZI_2314_MONOMER or MetaCyc_GHZI_2322_MONOMER

23. L-Serine:glyoxylate aminotransferase (MNXR5465_i), EC 2.6.1.45
   L-serine + glyoxylate <=> glycine + 3-hydroxypyruvate  (intracellular)
   Genes: CDHC04_0847

24. L-serine hydro-lyase (adding homocysteine; L-cystathionine-forming) (MNXR1363_i), EC 4.2.1.22
   H2O + L-cystathionine dizwitterion <=> homocysteine zwitterion + L-serine  (intracellular)
   Genes: MetaCyc_GHZI_1829_MONOMER

25. L-threonine:NAD+ oxidoreductase (MNXR5057_i), EC 1.1.1.103
   2 H(+) + NADH(2-) + L-2-amino-3-oxobutanoate <=> L-threonine zwitterion + NAD(+)  (intracellular)

26. L-threonine ammonia-lyase (2-oxobutanoate-forming) (MNXR5058_i), EC 4.3.1.19
   NH4(+) + 2-oxobutanoate <=> L-threonine zwitterion  (intracellular)
   Genes: CDHC04_1492 or MetaCyc_GHZI_414_MONOMER or MetaCyc_GHZI_1302_MONOMER or MetaCyc_GHZI_1530_MONOMER

27. O-phospho-L-homoserine phosphate-lyase (adding water;L-threonine-forming) (MNXR5064_i), EC 4.2.3.1, 4.2.99.2
   O-phosphonato-L-homoserine(2-) + H2O <=> L-threonine zwitterion + phosphate  (intracellular)
   Genes: CDHC04_1564 or MetaCyc_GHZI_1602_MONOMER

28. 3-Phosphoserine:2-oxoglutarate aminotransferase (MNXR32268_i), EC 2.6.1.52
   2-oxoglutarate + O-phospho-L-serine <=> 3-phospho-hydroxypyruvate + L-glutamate  (intracellular)
   Genes: CDHC04_0712 or MetaCyc_GHZI_734_MONOMER

29. L-cystathionine cysteine-lyase (deaminating; 2-oxobutanoate-forming) (MNXR1358_i), EC 4.4.1.1
   H2O + L-cystathionine dizwitterion <=> NH4(+) + 2-oxobutanoate + L-cysteine zwitterion  (intracellular)
   Genes: MetaCyc_GHZI_1829_MONOMER

30. aminoacetone:oxygen oxidoreductase(deaminating) (MNXR314_i), EC 1.4.3.21, 1.4.3.4
   NH4(+) + hydrogen peroxide + methylglyoxal <=> ammonioacetone + H2O + dioxygen  (intracellular)

Genes: CDHC04_0299, CDHC04_1577, CDHC04_1666, CDHC04_2155, MetaCyc_GHZI_313_MONOMER, MetaCyc_GHZI_335_MONOMER, MetaCyc_GHZI_1615_MONOMER, MetaCyc_GHZI_1707_MONOMER, MetaCyc_GHZI_2216_MONOMER, CDHC04_2118, MetaCyc_GHZI_2179_MONOMER, CDHC04_2116, MetaCyc_GHZI_2177_MONOMER, CDHC04_1461, MetaCyc_GHZI_1499_MONOMER, CDHC04_1021, MetaCyc_GHZI_1047_MONOMER, CDHC04_0193, MetaCyc_GHZI_205_MONOMER, CDHC04_0712, MetaCyc_GHZI_734_MONOMER, CDHC04_1750, MetaCyc_GHZI_1797_MONOMER, CDHC04_0847, MetaCyc_GHZI_872_MONOMER, CDHC04_1492, MetaCyc_GHZI_414_MONOMER, MetaCyc_GHZI_1302_MONOMER, MetaCyc_GHZI_1530_MONOMER, CDHC04_1564, MetaCyc_GHZI_1602_MONOMER, CDHC04_0195, MetaCyc_GHZI_207_MONOMER, CDHC04_0396, CDHC04_1267, CDHC04_0952, MetaCyc_GHZI_978_MONOMER, CDHC04_0951, MetaCyc_GHZI_977_MONOMER, CDHC04_0278, CDHC04_0552, CDHC04_2250, CDHC04_2258, CDHC04_2259, MetaCyc_GHZI_2314_MONOMER, MetaCyc_GHZI_2322_MONOMER, CDHC04_1172, MetaCyc_GHZI_1829_MONOMER